De Novo Triacylglycerol Biosynthesis TG(18:1(11Z)/24:1(15Z)/20:3(5Z,8Z,11Z)) (SMP0021906, PW022781)

Organism: Homo sapiens
Category: Metabolite Pathway / Metabolic

Description:
A triglyceride (TG, triacylglycerol, TAG, or triacylglyceride) is an ester derived from glycerol and three fatty acids. Triglycerides are the main constituents of body fat in humans and other animals, as well as vegetable fat. They are also present in the blood to enable the bidirectional transference of adipose fat and blood glucose from the liver, and are a major component of human skin oils. (Wikipedia) De novo biosynthesis of triglycerides is also known as the phosphatidic acid pathway, and it is mainly associated with the liver and adipose tissue. All membrane-localized enzymes are coloured dark green in the image. First, dihydroxyacetone phosphate (or glycerone phosphate) from glycolysis is used by the cytosolic enzyme glycerol-3-phosphate dehydrogenase [NAD(+)] to synthesize sn-glycerol 3-phosphate. Second, the mitochondrial outer membrane enzyme glycerol-3-phosphate acyltransferase esterifies an acyl-group to the sn-1 position of sn-glycerol 3-phosphate to form 1-acyl-sn-glycerol 3-phosphate (lysophosphatidic acid or LPA). The next three steps are localized to the endoplasmic reticulum membrane. The enzyme 1-acyl-sn-glycerol-3-phosphate acyltransferase converts LPA into phosphatidic acid (1,2-diacyl-sn-glycerol 3-phosphate) by esterifying an acyl-group to the sn-2 position of the glycerol backbone. Next, magnesium-dependent phosphatidate phosphatase catalyzes the conversion of phosphatidic acid into diacylglycerol. Last, the enzyme diacylglycerol O-acyltransferase synthesizes triacylglycerol from diacylglycerol and a fatty acyl-CoA.

Reactions:
1. NADH + Dihydroxyacetone phosphate + Hydrogen Ion => NAD + Glycerol 3-phosphate; catalyst: Glycerol-3-phosphate dehydrogenase [NAD(+)], cytoplasmic (GPD1)
2. Glycerol 3-phosphate + cis-Vaccenoyl-CoA => Coenzyme A + LPA(18:1(11Z)/0:0); catalyst: Glycerol-3-phosphate acyltransferase 1, mitochondrial (GPAM)
3. Nervonoyl-CoA + LPA(18:1(11Z)/0:0) => Coenzyme A + PA(18:1(11Z)/24:1(15Z)); catalyst: 1-acyl-sn-glycerol-3-phosphate acyltransferase alpha (AGPAT1)
4. Water + PA(18:1(11Z)/24:1(15Z)) => DG(18:1(11Z)/24:1(15Z)/0:0) + Phosphate; catalyst: Phosphatidate phosphatase LPIN1 (LPIN1)
5. DG(18:1(11Z)/24:1(15Z)/0:0) + Meadoyl-CoA => Coenzyme A + TG(18:1(11Z)/24:1(15Z)/20:3(5Z,8Z,11Z)); catalyst: Diacylglycerol O-acyltransferase 1 (DGAT1)

Linked pathways:
Glycolysis via Dihydroxyacetone phosphate

Proteins:
Glycerol-3-phosphate acyltransferase 1, mitochondrial (GPAM, Q9HCL2); Glycerol-3-phosphate dehydrogenase [NAD(+)], cytoplasmic (GPD1, P21695); 1-acyl-sn-glycerol-3-phosphate acyltransferase alpha (AGPAT1, Q99943); Diacylglycerol O-acyltransferase 1 (DGAT1, O75907); Phosphatidate phosphatase LPIN1 (LPIN1, Q14693)

Metabolites:
Coenzyme A; DG(18:1(11Z)/24:1(15Z)/0:0); Dihydroxyacetone phosphate; Glycerol 3-phosphate; Hydrogen Ion; LPA(18:1(11Z)/0:0); Meadoyl-CoA; NAD; NADH; Nervonoyl-CoA; PA(18:1(11Z)/24:1(15Z)); Phosphate; TG(18:1(11Z)/24:1(15Z)/20:3(5Z,8Z,11Z)); Water; cis-Vaccenoyl-CoA

References:
PMID 18238778, PMID 21873652, PMID 16214399, PMID 8944226, PMID 24549054, PMID 7772607, PMID 14702039, PMID 17974005